yeast (arianccbasile/FBA_OLISSIPO_Winter_School): Glycerolipid metabolism
Organism: an organism or community that the file does not name
3 reactions and 7 genes.
The model file names no subsystems; reactions are grouped by the subsystem or pathway that their identifiers have in BiGG, VMH, KEGG or MetaCyc, so a group may be only a fragment of its pathway.

reaction | equation | compartment | EC | gene rule | PMID
ALCD19y: Alcohol dehydrogenase  glycerol  NADP | D-Glyceraldehyde + H+ + NADPH → Glycerol + NADP+ | cytosol | 1.1.1.72 | G_sp_P38715_GRE3_YEAST or sp_P42884_AAD14_YEAST or sp_Q02895_AAD16_YEAST or sp_Q12458_YPR1_YEAST | -
DHAK: Dihydroxyacetone kinase | ATP + Dihydroxyacetone → ADP + Dihydroxyacetone phosphate + H+ | cytosol | 2.7.1.29 | G_sp_P43550_DAK2_YEAST or sp_P54838_DAK1_YEAST | -
GLYALDDr: D-Glyceraldehyde dehydrogenase | D-Glyceraldehyde + H2O + NAD+ → (R)-Glycerate + 2 H+ + NADH | cytosol | 1.2.1.3 | sp_P38694_MSC7_YEAST | -

Genes: G_sp_P38715_GRE3_YEAST, sp_P42884_AAD14_YEAST, sp_Q02895_AAD16_YEAST, sp_Q12458_YPR1_YEAST, G_sp_P43550_DAK2_YEAST, sp_P54838_DAK1_YEAST, sp_P38694_MSC7_YEAST